# Naphthalene degradation - Desulfurococcus amylolyticus DSM 16532
KEGG pathway dfd00626
Organism: Desulfurococcus amylolyticus DSM 16532 (Prokaryotes > Archaea > Thermoproteota > Desulfurococcus)
Genes are placed on KEGG's reference pathway by orthology. The organism may not use every step.
Class: Metabolism > Xenobiotics biodegradation and metabolism

[Reactions]
* 1-Hydroxymethylnaphthalene => 1-Naphthaldehyde. 1-Hydroxymethylnaphthalene + NAD+ <=> 1-Naphthaldehyde + NADH + H+ (R06917, EC 1.1.1.1). Catalysed by alcohol dehydrogenase, propanol-preferring: Desfe_1240.
* (2-Naphthyl)methanol => 2-Naphthaldehyde. (2-Naphthyl)methanol + NAD+ <=> 2-Naphthaldehyde + NADH + H+ (R06927, EC 1.1.1.1). Catalysed by alcohol dehydrogenase, propanol-preferring: Desfe_1240.
